Lactobacillus acetotolerans strain UBA5470 (Tjmoutinho/Lactobacillus): Reactions with no subsystem (part 1 of 2)
Organism: Lactobacillus acetotolerans
250 reactions and 169 genes.

1. N-Acyl-L-aspartate amidohydrolase, EC 3.5.1.15
   H2O + N-Acyl-L-aspartate <-> L-Aspartate + Carboxylic acid  (cytosol)
   Genes: 1600_._26_._peg_._732 or 1600_._26_._peg_._838

2. aminopeptidase, EC 3.4.13.18
   H2O + gly-asp-L <-> Glycine + L-Aspartate  (cytosol)
   Genes: 1600_._26_._peg_._713

3. Gly-Phe aminopeptidase, EC 3.4.11.2
   H2O + Gly-Phe <-> Glycine + L-Phenylalanine  (cytosol)
   Genes: 1600_._26_._peg_._713

4. aminopeptidase, EC 3.4.13.18
   H2O + L-alanylglycine <-> Glycine + L-Alanine  (cytosol)
   Genes: 1600_._26_._peg_._713

5. Gly-Try aminopeptidase, EC 3.4.11.2
   H2O + Gly-Tyr <-> Glycine + L-Tyrosine  (cytosol)
   Genes: 1600_._26_._peg_._713

6. aminopeptidase, EC 3.4.13.18
   H2O + Gly-Gln <-> Glycine + L-Glutamine  (cytosol)
   Genes: 1600_._26_._peg_._713

7. Gly-Cys aminopeptidase, EC 3.4.11.2
   H2O + Gly-Cys <-> Glycine + L-Cysteine  (cytosol)
   Genes: 1600_._26_._peg_._713

8. methionyl aminopeptidase
   H2O + gly-glu-L <-> L-Glutamate + Glycine  (cytosol)
   Genes: 1600_._26_._peg_._713

9. 10-Formyltetrahydrofolate:L-glutamate ligase (ADP-forming), EC 6.3.2.12, 6.3.2.17
   ATP + L-Glutamate + 10-Formyltetrahydrofolate -> ADP + Phosphate + H+ + 10-Formyl-THF-L-glutamate  (cytosol)
   Genes: 1600_._26_._peg_._1276 and 1600_._26_._peg_._1276

10. methionyl aminopeptidase
   H2O + ala-L-glu-L <-> L-Glutamate + L-Alanine  (cytosol)
   Genes: 1600_._26_._peg_._713

11. ATP:L-glutamate 1-phosphotransferase, EC 2.7.2.13
   ATP + L-Glutamate + H+ <-> ADP + L-Glutamyl 1-phosphate  (cytosol)
   Genes: 1600_._26_._peg_._678

12. GramPositiveBiomass auto biomass
   41.2914 ATP + 0.00793966 NAD + 0.00793966 NADP + 0.00793966 CoA + 0.00793966 FAD + 0.00793966 Pyridoxal phosphate + 0.00793966 S-Adenosyl-L-methionine + 0.261005 L-Glutamate + 0.00793966 Heme + 0.00793966 Mn2+ + 0.409331 Glycine + 0.00793966 Zn2+ + 0.267561 L-Alanine + 0.0424026 GTP + 0.323695 L-Lysine + 0.148326 L-Aspartate + 0.00793966 GSH + 0.00793966 Sulfate + 0.193398 L-Arginine + 0.0261242 CTP + 0.261005 L-Glutamine + 0.216753 L-Serine + 0.00793966 TPP + 0.00793966 Cu2+ + 0.113498 L-Methionine + 0.0282247 UTP + 0.00793966 Ca2+ + 0.0544956 L-Tryptophan + 0.176189 L-Phenylalanine + 41.257 H+ + 0.11104 L-Tyrosine + 0.056954 L-Cysteine + 0.00793966 Tetrahydrofolate + 0.00793966 Cl- + 0.34746 L-Leucine + 0.0172499 dATP + 0.00793966 Putrescine + 0.0819482 L-Histidine + 0.161028 L-Proline + 0.148326 L-Asparagine + 0.00793966 Co2+ + 0.307716 L-Valine + 0.186842 L-Threonine + 0.00793966 Calomide + 0.00793966 10-Formyltetrahydrofolate + 0.00793966 K+ + 0.00793966 Riboflavin + 0.00962746 dGTP + 0.00793966 Mg + 0.00793966 Spermidine + 0.270429 L-Isoleucine + 0.00793966 5-Methyltetrahydrofolate + 0.00962746 dCTP + 0.0172499 TTP + 0.00793966 Siroheme + 0.00180606 Bactoprenyl diphosphate + 0.00793966 Fe2+ + 0.00793966 fe3 + 0.00180606 tcam + 0.00793966 ACP + 0.00793966 2-Demethylmenaquinone 8 + 0.00793966 Menaquinone 8 + 0.00858713 phosphatidylethanolamine dioctadecanoyl + 0.00858713 Phosphatidylglycerol dioctadecanoyl + 0.00793966 Ubiquinone-8 + 0.00180606 Peptidoglycan polymer (n subunits) + 0.00180606 glycerol teichoic acid (n=45), linked, unsubstituted + 0.00180606 glycerol teichoic acid (n=45), linked, D-ala substituted + 0.00180606 glycerol teichoic acid (n=45), linked, glucose substituted + 0.00858713 Diisoheptadecanoylphosphatidylethanolamine + 0.00858713 Dianteisoheptadecanoylphosphatidylethanolamine + 0.00858713 Diisoheptadecanoylphosphatidylglycerol + 0.00858713 Dianteisoheptadecanoylphosphatidylglycerol + 0.00180606 Stearoyllipoteichoic acid (n=24), linked, unsubstituted + 0.00180606 Isoheptadecanoyllipoteichoic acid (n=24), linked, unsubstituted + 0.00180606 Anteisoheptadecanoyllipoteichoic acid (n=24), linked, unsubstituted + 0.00180606 Stearoyllipoteichoic acid (n=24), linked, glucose substituted + 0.00180606 Isoheptadecanoyllipoteichoic acid (n=24), linked, glucose substituted + 0.00180606 Anteisoheptadecanoyllipoteichoic acid (n=24), linked, glucose substituted + 0.00180606 Stearoyllipoteichoic acid (n=24), linked, N-acetyl-D-glucosamine + 0.00180606 Isoheptadecanoyllipoteichoic acid (n=24), linked, N-acetyl-D-glucosamine + 0.00180606 Anteisoheptadecanoyllipoteichoic acid (n=24), linked, N-acetyl-D-glucosamine + 0.00180606 Stearoyllipoteichoic acid (n=24), linked, D-alanine substituted + 0.00180606 Isoheptadecanoyllipoteichoic acid (n=24), linked, D-alanine substituted + 0.00180606 Anteisoheptadecanoyllipoteichoic acid (n=24), linked, D-alanine substituted + 0.00858713 Stearoylcardiolipin (B. subtilis) + 0.00858713 Isoheptadecanoylcardiolipin (B. subtilis) + 0.00858713 Anteisoheptadecanoylcardiolipin (B. subtilis) + Protein biosynthesis + DNA replication + RNA transcription -> 45.354 H2O + 41.257 ADP + 41.2491 Phosphate + 0.184901 PPi + 0.00793966 Dimethylbenzimidazole + 0.00793966 Cobinamide + Biomass + 0.00793966 apo-ACP + 0.00722423 Peptidoglycan polymer (n-1 subunits)  (cytosol)

13. Peptidoglycan subunit synthesis
   Undecaprenyl-diphospho-N-acetylmuramoyl--N-acetylglucosamine-L-ala-D-glu-meso-2-6-diaminopimeloyl-D-ala-D-ala + Peptidoglycan polymer (n-1 subunits) <-> Bactoprenyl diphosphate + Peptidoglycan polymer (n subunits)  (cytosol)
   Genes: 1600_._26_._peg_._1269 or 1600_._26_._peg_._312

14. Teichoic acid (D-alanine substituted) export, EC 3.6.3.40
   Prenol-45n teichoic acid-alanine substituted + Peptidoglycan polymer (n-1 subunits) -> H+ + Undecaprenylphosphate + glycerol teichoic acid (n=45), linked, D-ala substituted  (cytosol)

15. Teichoic acid (unsubstituted) export, EC 3.6.3.40
   Prenol-45n teichoic acid + Peptidoglycan polymer (n-1 subunits) -> H+ + Undecaprenylphosphate + glycerol teichoic acid (n=45), linked, unsubstituted  (cytosol)

16. Teichoic acid (glucose substituted) export, EC 3.6.3.40
   Prenol-45n teichoic acid-glucose substituted + Peptidoglycan polymer (n-1 subunits) -> H+ + Undecaprenylphosphate + glycerol teichoic acid (n=45), linked, glucose substituted  (cytosol)

17. methionyl aminopeptidase
   H2O + ala-L-Thr-L <-> L-Alanine + L-Threonine  (cytosol)
   Genes: 1600_._26_._peg_._713

18. aminopeptidase, EC 3.4.13.18
   H2O + Ala-Gln <-> L-Alanine + L-Glutamine  (cytosol)
   Genes: 1600_._26_._peg_._713

19. aminopeptidase, EC 3.4.13.18
   H2O + ala-L-asp-L <-> L-Alanine + L-Aspartate  (cytosol)
   Genes: 1600_._26_._peg_._713

20. aminopeptidase, EC 3.4.13.18
   H2O + Ala-His <-> L-Alanine + L-Histidine  (cytosol)
   Genes: 1600_._26_._peg_._713

21. methionyl aminopeptidase
   H2O + H+ + met-L-ala-L <-> L-Alanine + L-Methionine  (cytosol)
   Genes: 1600_._26_._peg_._713

22. aminopeptidase, EC 3.4.13.18
   H2O + Gly-Met <-> Glycine + L-Methionine  (cytosol)
   Genes: 1600_._26_._peg_._713

23. Gly-Leu aminopeptidase, EC 3.4.11.2
   H2O + Gly-Leu <-> Glycine + L-Leucine  (cytosol)
   Genes: 1600_._26_._peg_._713

24. Glycodeoxycholate amidohydrolase, EC 3.5.1.24
   H2O + Glycodeoxycholate <-> Glycine + Deoxycholate  (cytosol)
   Genes: 1600_._26_._peg_._156

25. methionyl aminopeptidase
   H2O + gly-asn-L <-> Glycine + L-Asparagine  (cytosol)
   Genes: 1600_._26_._peg_._713

26. Taurodeoxycholate amidohydrolase, EC 3.5.1.24
   H2O + Taurodeoxycholate <-> Taurine + Deoxycholate  (cytosol)
   Genes: 1600_._26_._peg_._156

27. thiazole phosphate synthesis
   ATP + L-Tyrosine + L-Cysteine + 1-deoxy-D-xylulose5-phosphate -> H2O + CO2 + PPi + AMP + L-Alanine + 2 H+ + 4-Methyl-5--2-phosphoethyl-thiazole + 4-Hydroxy-benzylalcohol  (cytosol)
   Genes: 1600_._26_._peg_._1204

28. O-Acylcarnitine acylhydrolase, EC 3.1.1.28
   H2O + O-Acylcarnitine <-> Carboxylic acid + H+ + Carnitine  (cytosol)
   Genes: 1600_._26_._peg_._65

29. isohexadecanoyl-lipoteichoic acid synthesis (n=24), linked, unsubstituted, EC 2.7.8.12
   24 CDPglycerol + Diglucosyl-1,2 diisohexadecanoylglycerol <-> 24 CMP + 24 H+ + Isohexadecanoyllipoteichoic acid (n=24), linked, unsubstituted  (cytosol)
   Genes: 1600_._26_._peg_._160

30. isohexadecanoyl-lipoteichoic acid synthesis (n=24), unlinked, D-alanine substituted
   24 ATP + 24 D-Alanine + Isohexadecanoyllipoteichoic acid (n=24), linked, unsubstituted -> 24 PPi + 24 AMP + 48 H+ + Isohexadecanoyllipoteichoic acid (n=24), linked, D-alanine substituted  (cytosol)
   Genes: 1600_._26_._peg_._871

31. isohexadecanoyl-lipoteichoic acid synthesis (n=24), linked, glucose substituted, EC 2.4.1.52
   24 UDP-glucose + Isohexadecanoyllipoteichoic acid (n=24), linked, unsubstituted <-> 24 UDP + Isohexadecanoyllipoteichoic acid (n=24), linked, glucose substituted  (cytosol)
   Genes: 1600_._26_._peg_._550

32. [Acyl-carrier-protein] acetyltransferase
   CoA + Myristoyl-ACP <-> Myristoyl-CoA + ACP  (cytosol)
   Genes: 1600_._26_._peg_._356

33. stearyl-ACP:[acyl-carrier-protein] transferase, EC 2.3.1.3
   CoA + H+ + Octodecanoyl-ACP <-> strcoa + ACP  (cytosol)
   Genes: 1600_._26_._peg_._356

34. 13-methyl-tetra-decanoyl-ACP:[acyl-carrier-protein] transferase, EC 2.3.1.0
   CoA + 2 H+ + 13-methyl-tetra-decanoyl-ACP <-> fa3coa + ACP  (cytosol)
   Genes: 1600_._26_._peg_._356

35. 2-methylbutanoyl-CoA:[acyl-carrier-protein] transferase, EC 2.3.1.0
   2-Methylbutyryl-CoA + ACP <-> CoA + H+ + 2-methylbutyryl-ACP  (cytosol)
   Genes: 1600_._26_._peg_._356

36. 4-methyl-3-oxo-hexanoyl-ACP:malonyl-[acyl-carrier-protein] C-acyltransferase (decarboxylating), EC 2.3.1.0
   Malonyl-acyl-carrierprotein- + 2-methylbutyryl-ACP -> CO2 + ACP + 4-methyl-3-oxo-hexanoyl-ACP  (cytosol)
   Genes: 1600_._26_._peg_._354 and 1600_._26_._peg_._358

37. 2-methylpropionyl-CoA:[acyl-carrier-protein] transferase, EC 2.3.1.0
   Isobutyryl-CoA + ACP <-> CoA + H+ + isobutyryl-ACP  (cytosol)
   Genes: 1600_._26_._peg_._356

38. 2-methylpropionyl-ACP:malonyl-[acyl-carrier-protein] C-acyltransferase (decarboxylating), EC 2.3.1.0
   Malonyl-acyl-carrierprotein- + isobutyryl-ACP -> CO2 + ACP + 4-methyl-3-oxo-pentanoyl-ACP  (cytosol)
   Genes: 1600_._26_._peg_._354 and 1600_._26_._peg_._358

39. 14-methyl-hexa-decanoyl-ACP:[acyl-carrier-protein] transferase, EC 2.3.1.0
   CoA + 2 H+ + 14-methyl-hexa-decanoyl-ACP <-> fa12coa + ACP  (cytosol)
   Genes: 1600_._26_._peg_._356

40. anteisoheptadecanoyl-1-acylglycerol-3-phosphate O-acyltransferase, EC 2.3.1.51
   fa12coa + 1-anteisoheptadecanoyl-sn-glycerol 3-phosphate -> CoA + H+ + 1,2-dianteisoheptadecanoyl-sn-glycerol 3-phosphate  (cytosol)

41. anteisoheptadecanoyl-phosphatidate cytidylyltransferase, EC 2.7.7.41
   CTP + 1,2-dianteisoheptadecanoyl-sn-glycerol 3-phosphate <-> PPi + H+ + CDP-1,2-dianteisoheptadecanoylglycerol  (cytosol)
   Genes: 1600_._26_._peg_._1388

42. anteisoheptadecanoyl-CDPdiacylglycerol:sn-glycerol-3-phosphate 3-phosphatidyltransferase, EC 2.7.8.5
   Glycerol-3-phosphate + CDP-1,2-dianteisoheptadecanoylglycerol <-> CMP + Dianteisoheptadecanoylphosphatidylglycerophosphate  (cytosol)
   Genes: 1600_._26_._peg_._417

43. anteisoheptadecanoyl-Phosphatidylglycerophosphate phosphohydrolase, EC 3.1.3.27
   H2O + Dianteisoheptadecanoylphosphatidylglycerophosphate -> Phosphate + H+ + Dianteisoheptadecanoylphosphatidylglycerol  (cytosol)

44. anteisoheptadecanoyl-cardiolipin synthase
   2 Dianteisoheptadecanoylphosphatidylglycerol -> Glycerol + Anteisoheptadecanoylcardiolipin (B. subtilis)  (cytosol)

45. Glycerophosphodiester phosphodiesterase (Glycerophosphoglycerol), EC 3.1.4.46
   H2O + Glycerophosphoglycerol <-> H+ + Glycerol-3-phosphate + Glycerol  (cytosol)
   Genes: 1600_._26_._peg_._32 or 1600_._26_._peg_._448 or 1600_._26_._peg_._856 or 1600_._26_._peg_._971

46. isopentadecanoyl-CDPdiacylglycerol:sn-glycerol-3-phosphate 3-phosphatidyltransferase, EC 2.7.8.5
   Glycerol-3-phosphate + CDP-1,2-diisopentadecanoylglycerol <-> CMP + Diisopentadecanoylphosphatidylglycerophosphate  (cytosol)
   Genes: 1600_._26_._peg_._417

47. anteisopentadecanoyl-CDPdiacylglycerol:sn-glycerol-3-phosphate 3-phosphatidyltransferase, EC 2.7.8.5
   Glycerol-3-phosphate + CDP-1,2-dianteisopentadecanoylglycerol <-> CMP + Dianteisopentadecanoylphosphatidylglycerophosphate  (cytosol)
   Genes: 1600_._26_._peg_._417

48. Phosphatidylglycerol synthase (n-C16:0), EC 2.7.8.5
   Glycerol-3-phosphate + CDP-1,2-dihexadecanoylglycerol <-> CMP + Phosphatidylglycerophosphate dihexadecanoyl  (cytosol)
   Genes: 1600_._26_._peg_._417

49. Phosphatidylglycerol synthase (n-C18:1), EC 2.7.8.5
   Glycerol-3-phosphate + CDP-1,2-dioctadec-11-enoylglycerol <-> CMP + Phosphatidylglycerophosphate dioctadec-11-enoyl  (cytosol)
   Genes: 1600_._26_._peg_._417

50. isohexadecanoyl-CDPdiacylglycerol:sn-glycerol-3-phosphate 3-phosphatidyltransferase, EC 2.7.8.5
   Glycerol-3-phosphate + CDP-1,2-diisohexadecanoylglycerol <-> CMP + Diisohexadecanoylphosphatidylglycerophosphate  (cytosol)
   Genes: 1600_._26_._peg_._417

51. Phosphatidylglycerol synthase (n-C18:0), EC 2.7.8.5
   Glycerol-3-phosphate + CDP-1,2-dioctadecanoylglycerol <-> CMP + Phosphatidylglycerophosphate dioctadecanoyl  (cytosol)
   Genes: 1600_._26_._peg_._417

52. Phosphatidylglycerol synthase (n-C14:1), EC 2.7.8.5
   Glycerol-3-phosphate + CDP-1,2-ditetradec-7-enoylglycerol <-> CMP + Phosphatidylglycerophosphate ditetradec-7-enoyl  (cytosol)
   Genes: 1600_._26_._peg_._417

53. Phosphatidylglycerol synthase (n-C14:0), EC 2.7.8.5
   Glycerol-3-phosphate + CDP-1,2-ditetradecanoylglycerol <-> CMP + Phosphatidylglycerophosphate ditetradecanoyl  (cytosol)
   Genes: 1600_._26_._peg_._417

54. isoheptadecanoyl-CDPdiacylglycerol:sn-glycerol-3-phosphate 3-phosphatidyltransferase, EC 2.7.8.5
   Glycerol-3-phosphate + CDP-1,2-diisoheptadecanoylglycerol <-> CMP + Diisoheptadecanoylphosphatidylglycerophosphate  (cytosol)
   Genes: 1600_._26_._peg_._417

55. isoheptadecanoyl-Phosphatidylglycerophosphate phosphohydrolase, EC 3.1.3.27
   H2O + Diisoheptadecanoylphosphatidylglycerophosphate -> Phosphate + H+ + Diisoheptadecanoylphosphatidylglycerol  (cytosol)

56. isoheptadecanoyl-cardiolipin synthase
   2 Diisoheptadecanoylphosphatidylglycerol -> Glycerol + Isoheptadecanoylcardiolipin (B. subtilis)  (cytosol)

57. isotetradecanoyl-CDPdiacylglycerol:sn-glycerol-3-phosphate 3-phosphatidyltransferase, EC 2.7.8.5
   Glycerol-3-phosphate + CDP-1,2-diisotetradecanoylglycerol <-> CMP + Diisotetradecanoylphosphatidylglycerophosphate  (cytosol)
   Genes: 1600_._26_._peg_._417

58. Phosphatidylglycerol synthase (n-C12:0), EC 2.7.8.5
   Glycerol-3-phosphate + CDP-1,2-didodecanoylglycerol <-> CMP + Phosphatidylglycerophosphate didodecanoyl  (cytosol)
   Genes: 1600_._26_._peg_._417

59. Phosphatidylglycerol synthase (n-C16:1), EC 2.7.8.5
   Glycerol-3-phosphate + CDP-1,2-dihexadec-9-enoylglycerol <-> CMP + Phosphatidylglycerophosphate dihexadec-9-enoyl  (cytosol)
   Genes: 1600_._26_._peg_._417

60. Lysophospholipase L2 (2-acylglycerophosphotidate, n-C18:0), EC 3.1.1.5
   2 H+ + Glycerol-3-phosphate + ocdca -> H2O + 2-octadecanoyl-sn-glycerol 3-phosphate  (cytosol)

61. Phospholipase A1 (phosphatidate, n-C18:0) (periplasm), EC 3.1.1.32
   H+ + ocdca + 2-octadecanoyl-sn-glycerol 3-phosphate -> H2O + 1,2-dioctadecanoyl-sn-glycerol 3-phosphate  (cytosol)

62. CDP-diacylglycerol synthetase (n-C18:0), EC 2.7.7.41
   CTP + 1,2-dioctadecanoyl-sn-glycerol 3-phosphate <-> PPi + H+ + CDP-1,2-dioctadecanoylglycerol  (cytosol)
   Genes: 1600_._26_._peg_._1388

63. diacylglycerol kinase (n-C18:0), EC 2.7.1.107
   ADP + 1,2-dioctadecanoyl-sn-glycerol 3-phosphate -> ATP + 1,2-Diacyl-sn-glycerol dioctadecanoyl  (cytosol)

64. stearoyl-UDP-glucosyltransferase (monoglucosyl)
   UDP-glucose + 1,2-Diacyl-sn-glycerol dioctadecanoyl -> UDP + Monoglucosyl-1,2 distearoylglycerol  (cytosol)

65. stearoyl-UDP-glucosyltransferase (diglucosyl)
   UDP-glucose + Monoglucosyl-1,2 distearoylglycerol -> UDP + Diglucosyl-1,2 distearoylglycerol  (cytosol)

66. stearoyl-lipoteichoic acid synthesis (n=24), linked, unsubstituted, EC 2.7.8.12
   24 CDPglycerol + Diglucosyl-1,2 distearoylglycerol <-> 24 CMP + 24 H+ + Stearoyllipoteichoic acid (n=24), linked, unsubstituted  (cytosol)
   Genes: 1600_._26_._peg_._160

67. stearoyl-lipoteichoic acid synthesis (n=24), linked, glucose substituted, EC 2.4.1.52
   24 UDP-glucose + Stearoyllipoteichoic acid (n=24), linked, unsubstituted <-> 24 UDP + Stearoyllipoteichoic acid (n=24), linked, glucose substituted  (cytosol)
   Genes: 1600_._26_._peg_._550

68. stearoyl-lipoteichoic acid synthesis (n=24), unlinked, D-alanine substituted
   24 ATP + 24 D-Alanine + Stearoyllipoteichoic acid (n=24), linked, unsubstituted -> 24 PPi + 24 AMP + 48 H+ + Stearoyllipoteichoic acid (n=24), linked, D-alanine substituted  (cytosol)
   Genes: 1600_._26_._peg_._871

69. stearoyl-lipoteichoic acid synthesis (n=24), linked, N-acetylglucosamine substituted, EC 2.7.8.-
   24 UDP-N-acetylglucosamine + Stearoyllipoteichoic acid (n=24), linked, unsubstituted -> 24 UDP + Stearoyllipoteichoic acid (n=24), linked, N-acetyl-D-glucosamine  (cytosol)

70. anteisoheptadecanoyl-glycerol-3-phosphate O-acyltransferase, EC 2.3.1.15
   Glycerol-3-phosphate + fa12coa -> CoA + 1-anteisoheptadecanoyl-sn-glycerol 3-phosphate  (cytosol)

71. isoheptadecanoyl-glycerol-3-phosphate O-acyltransferase, EC 2.3.1.15
   Glycerol-3-phosphate + fa11coa -> CoA + 1-isoheptadecanoyl-sn-glycerol 3-phosphate  (cytosol)

72. isoheptadecanoyl-1-acylglycerol-3-phosphate O-acyltransferase, EC 2.3.1.51
   fa11coa + 1-isoheptadecanoyl-sn-glycerol 3-phosphate -> CoA + H+ + 1,2-diisoheptadecanoyl-sn-glycerol 3-phosphate  (cytosol)

73. isoheptadecanoyl-phosphatidate cytidylyltransferase, EC 2.7.7.41
   CTP + 1,2-diisoheptadecanoyl-sn-glycerol 3-phosphate <-> PPi + H+ + CDP-1,2-diisoheptadecanoylglycerol  (cytosol)
   Genes: 1600_._26_._peg_._1388

74. isoheptadecanoyl-CDPdiacylglycerol-serine O-phosphatidyltransferase, EC 2.7.8.8
   L-Serine + CDP-1,2-diisoheptadecanoylglycerol -> CMP + 2 H+ + Diisoheptadecanoylphosphatidylserine  (cytosol)

75. isoheptadecanoyl-phosphatidylserine decarboxylase, EC 4.1.1.65
   2 H+ + Diisoheptadecanoylphosphatidylserine -> CO2 + Diisoheptadecanoylphosphatidylethanolamine  (cytosol)

76. isoheptadecanoyl-Diacylglycerol kinase, EC 2.7.1.107
   ADP + 1,2-diisoheptadecanoyl-sn-glycerol 3-phosphate -> ATP + 1,2-Diisoheptadecanoyl-sn-glycerol  (cytosol)

77. isoheptadecanoyl-UDP-glucosyltransferase (monoglucosyl)
   UDP-glucose + 1,2-Diisoheptadecanoyl-sn-glycerol -> UDP + Monoglucosyl-1,2 diisoheptadecanoylglycerol  (cytosol)

78. isoheptadecanoyl-UDP-glucosyltransferase (diglucosyl)
   UDP-glucose + Monoglucosyl-1,2 diisoheptadecanoylglycerol -> UDP + Diglucosyl-1,2 diisoheptadecanoylglycerol  (cytosol)

79. isoheptadecanoyl-lipoteichoic acid synthesis (n=24), linked, unsubstituted, EC 2.7.8.12
   24 CDPglycerol + Diglucosyl-1,2 diisoheptadecanoylglycerol <-> 24 CMP + 24 H+ + Isoheptadecanoyllipoteichoic acid (n=24), linked, unsubstituted  (cytosol)
   Genes: 1600_._26_._peg_._160

80. isoheptadecanoyl-lipoteichoic acid synthesis (n=24), linked, glucose substituted, EC 2.4.1.52
   24 UDP-glucose + Isoheptadecanoyllipoteichoic acid (n=24), linked, unsubstituted <-> 24 UDP + Isoheptadecanoyllipoteichoic acid (n=24), linked, glucose substituted  (cytosol)
   Genes: 1600_._26_._peg_._550

81. isoheptadecanoyl-lipoteichoic acid synthesis (n=24), unlinked, D-alanine substituted
   24 ATP + 24 D-Alanine + Isoheptadecanoyllipoteichoic acid (n=24), linked, unsubstituted -> 24 PPi + 24 AMP + 48 H+ + Isoheptadecanoyllipoteichoic acid (n=24), linked, D-alanine substituted  (cytosol)
   Genes: 1600_._26_._peg_._871

82. isoheptadecanoyl-lipoteichoic acid synthesis (n=24), linked, N-acetylglucosamine substituted, EC 2.7.8.-
   24 UDP-N-acetylglucosamine + Isoheptadecanoyllipoteichoic acid (n=24), linked, unsubstituted -> 24 UDP + Isoheptadecanoyllipoteichoic acid (n=24), linked, N-acetyl-D-glucosamine  (cytosol)

83. anteisoheptadecanoyl-CDPdiacylglycerol-serine O-phosphatidyltransferase, EC 2.7.8.8
   L-Serine + CDP-1,2-dianteisoheptadecanoylglycerol -> CMP + 2 H+ + Dianteisoheptadecanoylphosphatidylserine  (cytosol)

84. anteisoheptadecanoyl-phosphatidylserine decarboxylase, EC 4.1.1.65
   2 H+ + Dianteisoheptadecanoylphosphatidylserine -> CO2 + Dianteisoheptadecanoylphosphatidylethanolamine  (cytosol)

85. anteisoheptadecanoyl-Diacylglycerol kinase, EC 2.7.1.107
   ADP + 1,2-dianteisoheptadecanoyl-sn-glycerol 3-phosphate -> ATP + 1,2-Dianteisoheptadecanoyl-sn-glycerol  (cytosol)

86. anteisoheptadecanoyl-UDP-glucosyltransferase (monoglucosyl)
   UDP-glucose + 1,2-Dianteisoheptadecanoyl-sn-glycerol -> UDP + Monoglucosyl-1,2 dianteisoheptadecanoylglycerol  (cytosol)

87. anteisoheptadecanoyl-UDP-glucosyltransferase (diglucosyl)
   UDP-glucose + Monoglucosyl-1,2 dianteisoheptadecanoylglycerol -> UDP + Diglucosyl-1,2 dianteisoheptadecanoylglycerol  (cytosol)

88. anteisoheptadecanoyl-lipoteichoic acid synthesis (n=24), linked, unsubstituted, EC 2.7.8.12
   24 CDPglycerol + Diglucosyl-1,2 dianteisoheptadecanoylglycerol <-> 24 CMP + 24 H+ + Anteisoheptadecanoyllipoteichoic acid (n=24), linked, unsubstituted  (cytosol)
   Genes: 1600_._26_._peg_._160

89. anteisoheptadecanoyl-lipoteichoic acid synthesis (n=24), linked, glucose substituted, EC 2.4.1.52
   24 UDP-glucose + Anteisoheptadecanoyllipoteichoic acid (n=24), linked, unsubstituted <-> 24 UDP + Anteisoheptadecanoyllipoteichoic acid (n=24), linked, glucose substituted  (cytosol)
   Genes: 1600_._26_._peg_._550

90. anteisoheptadecanoyl-lipoteichoic acid synthesis (n=24), unlinked, D-alanine substituted
   24 ATP + 24 D-Alanine + Anteisoheptadecanoyllipoteichoic acid (n=24), linked, unsubstituted -> 24 PPi + 24 AMP + 48 H+ + Anteisoheptadecanoyllipoteichoic acid (n=24), linked, D-alanine substituted  (cytosol)
   Genes: 1600_._26_._peg_._871

91. anteisoheptadecanoyl-lipoteichoic acid synthesis (n=24), linked, N-acetylglucosamine substituted, EC 2.7.8.-
   24 UDP-N-acetylglucosamine + Anteisoheptadecanoyllipoteichoic acid (n=24), linked, unsubstituted -> 24 UDP + Anteisoheptadecanoyllipoteichoic acid (n=24), linked, N-acetyl-D-glucosamine  (cytosol)

92. 12-methyl-tetra-decanoyl-ACP:[acyl-carrier-protein] transferase, EC 2.3.1.0
   CoA + 2 H+ + 12-methyl-tetra-decanoyl-ACP <-> fa4coa + ACP  (cytosol)
   Genes: 1600_._26_._peg_._356

93. 12-methyl-tridecanoyl-ACP:[acyl-carrier-protein] transferase, EC 2.3.1.0
   CoA + 2 H+ + 12-methyl-tridecanoyl-ACP <-> fa1coa + ACP  (cytosol)
   Genes: 1600_._26_._peg_._356

94. 15-methyl-hexa-decanoyl-ACP:[acyl-carrier-protein] transferase, EC 2.3.1.0
   CoA + 2 H+ + 15-methyl-hexa-decanoyl-ACP <-> fa11coa + ACP  (cytosol)
   Genes: 1600_._26_._peg_._356

95. 14-methyl-pentadecanoyl-ACP:[acyl-carrier-protein] transferase, EC 2.3.1.0
   CoA + 2 H+ + 14-methyl-pentadecanoyl-ACP <-> fa6coa + ACP  (cytosol)
   Genes: 1600_._26_._peg_._356

96. 3-methylbutanoyl-CoA:[acyl-carrier-protein] transferase, EC 2.3.1.0
   Isovaleryl-CoA + ACP <-> CoA + H+ + isovaleryl-ACP  (cytosol)
   Genes: 1600_._26_._peg_._356

97. 3-methylbutanoyl-ACP:malonyl-[acyl-carrier-protein] C-acyltransferase (decarboxylating), EC 2.3.1.0
   Malonyl-acyl-carrierprotein- + isovaleryl-ACP -> CO2 + ACP + 5-methyl-3-oxo-hexanoyl-ACP  (cytosol)
   Genes: 1600_._26_._peg_._354 and 1600_._26_._peg_._358

98. 5-methyl-3-oxo-hexanoyl-ACP:NADP+ oxidoreductase, EC 1.1.1.0
   NADPH + H+ + 5-methyl-3-oxo-hexanoyl-ACP -> NADP + 5-methyl-3-hydroxy-hexanoyl-ACP  (cytosol)

99. 5-methyl-3-hydroxy-hexanoyl-ACP hydro-lyase, EC 4.2.1.0
   5-methyl-3-hydroxy-hexanoyl-ACP -> H2O + 5-methyl-trans-hex-2-enoyl-ACP  (cytosol)

100. 5-methyl-trans-hex-2-enoyl-ACP:NAD+ oxidoreductase (A-specific), EC 1.3.1.0
   NADH + H+ + 5-methyl-trans-hex-2-enoyl-ACP -> NAD + 5-methyl-hexanoyl-ACP  (cytosol)
   Genes: 1600_._26_._peg_._2

101. 5-methyl-hexanoyl-ACP:malonyl-[acyl-carrier-protein] C-acyltransferase (decarboxylating), EC 2.3.1.0
   Malonyl-acyl-carrierprotein- + 5-methyl-hexanoyl-ACP -> CO2 + ACP + 7-methyl-3-oxo-octanoyl-ACP  (cytosol)
   Genes: 1600_._26_._peg_._354 and 1600_._26_._peg_._358

102. 7-methyl-3-oxo-octanoyl-ACP:NADP+ oxidoreductase, EC 1.1.1.0
   NADPH + H+ + 7-methyl-3-oxo-octanoyl-ACP -> NADP + 7-methyl-3-hydroxy-octanoyl-ACP  (cytosol)

103. 7-methyl-3-hydroxy-octanoyl-ACP hydro-lyase, EC 4.2.1.0
   7-methyl-3-hydroxy-octanoyl-ACP -> H2O + 7-methyl-trans-oct-2-enoyl-ACP  (cytosol)

104. 7-methyl-trans-oct-2-enoyl-ACP:NAD+ oxidoreductase (A-specific), EC 1.3.1.0
   NADH + H+ + 7-methyl-trans-oct-2-enoyl-ACP -> NAD + 7-methyl-octanoyl-ACP  (cytosol)
   Genes: 1600_._26_._peg_._2

105. 7-methyl-octanoyl-ACP:malonyl-[acyl-carrier-protein] C-acyltransferase (decarboxylating), EC 2.3.1.0
   Malonyl-acyl-carrierprotein- + 7-methyl-octanoyl-ACP -> CO2 + ACP + 9-methyl-3-oxo-decanoyl-ACP  (cytosol)
   Genes: 1600_._26_._peg_._354 and 1600_._26_._peg_._358

106. 9-methyl-3-oxo-decanoyl-ACP:NADP+ oxidoreductase, EC 1.1.1.0
   NADPH + H+ + 9-methyl-3-oxo-decanoyl-ACP -> NADP + 9-methyl-3-hydroxy-decanoyl-ACP  (cytosol)

107. 9-methyl-3-hydroxy-decanoyl-ACP hydro-lyase, EC 4.2.1.0
   9-methyl-3-hydroxy-decanoyl-ACP -> H2O + 9-methyl-trans-dec-2-enoyl-ACP  (cytosol)

108. 9-methyl-trans-dec-2-enoyl-ACP:NAD+ oxidoreductase (A-specific), EC 1.3.1.0
   NADH + H+ + 9-methyl-trans-dec-2-enoyl-ACP -> NAD + 9-methyl-decanoyl-ACP  (cytosol)
   Genes: 1600_._26_._peg_._2

109. 9-methyl-decanoyl-ACP:malonyl-[acyl-carrier-protein] C-acyltransferase (decarboxylating), EC 2.3.1.0
   Malonyl-acyl-carrierprotein- + 9-methyl-decanoyl-ACP -> CO2 + ACP + 11-methyl-3-oxo-dodecanoyl-ACP  (cytosol)
   Genes: 1600_._26_._peg_._354 and 1600_._26_._peg_._358

110. 11-methyl-3-oxo-dodecanoyl-ACP:NADP+ oxidoreductase, EC 1.1.1.0
   NADPH + H+ + 11-methyl-3-oxo-dodecanoyl-ACP -> NADP + 11-methyl-3-hydroxy-dodecanoyl-ACP  (cytosol)

111. 11-methyl-3-hydroxy-dodecanoyl-ACP hydro-lyase, EC 4.2.1.0
   11-methyl-3-hydroxy-dodecanoyl-ACP -> H2O + 11-methyl-trans-dodec-2-enoyl-ACP  (cytosol)

112. 11-methyl-trans-dodec-2-enoyl-ACP:NAD+ oxidoreductase (A-specific), EC 1.3.1.0
   NADH + H+ + 11-methyl-trans-dodec-2-enoyl-ACP -> NAD + 11-methyl-dodecanoyl-ACP  (cytosol)
   Genes: 1600_._26_._peg_._2

113. 11-methyl-dodecanoyl-ACP:malonyl-[acyl-carrier-protein] C-acyltransferase (decarboxylating), EC 2.3.1.0
   Malonyl-acyl-carrierprotein- + 11-methyl-dodecanoyl-ACP -> CO2 + ACP + 13-methyl-3-oxo-tetra-decanoyl-ACP  (cytosol)
   Genes: 1600_._26_._peg_._354 and 1600_._26_._peg_._358

114. 13-methyl-3-oxo-tetra-decanoyl-ACP:NADP+ oxidoreductase, EC 1.1.1.0
   NADPH + H+ + 13-methyl-3-oxo-tetra-decanoyl-ACP -> NADP + 13-methyl-3-hydroxy-tetra-decanoyl-ACP  (cytosol)

115. 13-methyl-3-hydroxy-tetra-decanoyl-ACP hydro-lyase, EC 4.2.1.0
   13-methyl-3-hydroxy-tetra-decanoyl-ACP -> H2O + 13-methyl-trans-tetra-dec-2-enoyl-ACP  (cytosol)

116. 13-methyl-trans-tetra-dec-2-enoyl-ACP:NAD+ oxidoreductase (A-specific), EC 1.3.1.0
   NADH + H+ + 13-methyl-trans-tetra-dec-2-enoyl-ACP -> NAD + 13-methyl-tetra-decanoyl-ACP  (cytosol)
   Genes: 1600_._26_._peg_._2

117. 13-methyl-tetra-decanoyl-ACP:malonyl-[acyl-carrier-protein] C-acyltransferase (decarboxylating), EC 2.3.1.0
   Malonyl-acyl-carrierprotein- + 13-methyl-tetra-decanoyl-ACP -> CO2 + ACP + 15-methyl-3-oxo-hexa-decanoyl-ACP  (cytosol)
   Genes: 1600_._26_._peg_._354 and 1600_._26_._peg_._358

118. 15-methyl-3-oxo-hexa-decanoyl-ACP:NADP+ oxidoreductase, EC 1.1.1.0
   NADPH + H+ + 15-methyl-3-oxo-hexa-decanoyl-ACP -> NADP + 15-methyl-3-hydroxy-hexa-decanoyl-ACP  (cytosol)

119. 15-methyl-3-hydroxy-hexa-decanoyl-ACP hydro-lyase, EC 4.2.1.0
   15-methyl-3-hydroxy-hexa-decanoyl-ACP -> H2O + 15-methyl-trans-hexa-dec-2-enoyl-ACP  (cytosol)

120. 15-methyl-trans-hexa-dec-2-enoyl-ACP:NAD+ oxidoreductase (A-specific), EC 1.3.1.0
   NADH + H+ + 15-methyl-trans-hexa-dec-2-enoyl-ACP -> NAD + 15-methyl-hexa-decanoyl-ACP  (cytosol)
   Genes: 1600_._26_._peg_._2

121. 4-methyl-3-oxo-hexanoyl-ACP:NADP+ oxidoreductase, EC 1.1.1.0
   NADPH + H+ + 4-methyl-3-oxo-hexanoyl-ACP -> NADP + 4-methyl-3-hydroxy-hexanoyl-ACP  (cytosol)

122. 4-methyl-3-hydroxy-hexanoyl-ACP hydro-lyase, EC 4.2.1.0
   4-methyl-3-hydroxy-hexanoyl-ACP -> H2O + 4-methyl-trans-hex-2-enoyl-ACP  (cytosol)

123. 4-methyl-trans-hex-2-enoyl-ACP:NAD+ oxidoreductase (A-specific), EC 1.3.1.0
   NADH + H+ + 4-methyl-trans-hex-2-enoyl-ACP -> NAD + 4-methyl-hexanoyl-ACP  (cytosol)
   Genes: 1600_._26_._peg_._2

124. 4-methyl-hexanoyl-ACP:malonyl-[acyl-carrier-protein] C-acyltransferase (decarboxylating), EC 2.3.1.0
   Malonyl-acyl-carrierprotein- + 4-methyl-hexanoyl-ACP -> CO2 + ACP + 6-methyl-3-oxo-octanoyl-ACP  (cytosol)
   Genes: 1600_._26_._peg_._354 and 1600_._26_._peg_._358